Reactions with no subsystem in an organism or community that the file does not name (part 69 of 113)
Subsystem of modelKMX_hLF (edkerk/pcSecYeastSpecies), a genome-scale metabolic model of an organism or community that the file does not name. It holds 17128 reactions and 738 genes.

- 2 H2O + 2 GTP + KLMA 60553 translocate 2 => H+ + 2 phosphate + 2 GDP + KLMA 60553 translocate 3 in the cytoplasm. Biding of KLMA_60553-SRPC-SRC to the translocator SEC61C alternative SRCPC and SRC dissociation, no gene assigned.
- KLMA 60556 peptide => KLMA 60556 translocate 1 in the cytoplasm. KLMA_60556 signal peptide recognition, no gene assigned.
- KLMA 60556 translocate 1 => KLMA 60556 translocate 2 in the cytoplasm. KLMA_60556 signal peptide recognition, no gene assigned.
- 2 H2O + 2 GTP + KLMA 60556 translocate 2 => H+ + 2 phosphate + 2 GDP + KLMA 60556 translocate 3 in the cytoplasm. Biding of KLMA_60556-SRPC-SRC to the translocator SEC61C SRCPC and SRC dissociation, no gene assigned.
- 2 H2O + 2 GTP + KLMA 60556 translocate 2 => H+ + 2 phosphate + 2 GDP + KLMA 60556 translocate 3 in the cytoplasm. Biding of KLMA_60556-SRPC-SRC to the translocator SEC61C alternative SRCPC and SRC dissociation, no gene assigned.
- KLMA 60558 peptide => KLMA 60558 translocate 1 in the cytoplasm. KLMA_60558 signal peptide recognition, no gene assigned.
- KLMA 60558 translocate 1 => KLMA 60558 translocate 2 in the cytoplasm. KLMA_60558 signal peptide recognition, no gene assigned.
- 2 H2O + 2 GTP + KLMA 60558 translocate 2 => H+ + 2 phosphate + 2 GDP + KLMA 60558 translocate 3 in the cytoplasm. Biding of KLMA_60558-SRPC-SRC to the translocator SEC61C SRCPC and SRC dissociation, no gene assigned.
- 2 H2O + 2 GTP + KLMA 60558 translocate 2 => H+ + 2 phosphate + 2 GDP + KLMA 60558 translocate 3 in the cytoplasm. Biding of KLMA_60558-SRPC-SRC to the translocator SEC61C alternative SRCPC and SRC dissociation, no gene assigned.
- KLMA 70001 peptide => KLMA 70001 translocate 1 in the cytoplasm. KLMA_70001 signal peptide recognition, no gene assigned.
- KLMA 70001 translocate 1 => KLMA 70001 translocate 2 in the cytoplasm. KLMA_70001 signal peptide recognition, no gene assigned.
- 2 H2O + 2 GTP + KLMA 70001 translocate 2 => H+ + 2 phosphate + 2 GDP + KLMA 70001 translocate 3 in the cytoplasm. Biding of KLMA_70001-SRPC-SRC to the translocator SEC61C SRCPC and SRC dissociation, no gene assigned.
- 2 H2O + 2 GTP + KLMA 70001 translocate 2 => H+ + 2 phosphate + 2 GDP + KLMA 70001 translocate 3 in the cytoplasm. Biding of KLMA_70001-SRPC-SRC to the translocator SEC61C alternative SRCPC and SRC dissociation, no gene assigned.
- KLMA 70003 peptide => KLMA 70003 translocate 1 in the cytoplasm. KLMA_70003 signal peptide recognition, no gene assigned.
- KLMA 70003 translocate 1 => KLMA 70003 translocate 2 in the cytoplasm. KLMA_70003 signal peptide recognition, no gene assigned.
- 2 H2O + 2 GTP + KLMA 70003 translocate 2 => H+ + 2 phosphate + 2 GDP + KLMA 70003 translocate 3 in the cytoplasm. Biding of KLMA_70003-SRPC-SRC to the translocator SEC61C SRCPC and SRC dissociation, no gene assigned.
- 2 H2O + 2 GTP + KLMA 70003 translocate 2 => H+ + 2 phosphate + 2 GDP + KLMA 70003 translocate 3 in the cytoplasm. Biding of KLMA_70003-SRPC-SRC to the translocator SEC61C alternative SRCPC and SRC dissociation, no gene assigned.
- KLMA 70007 peptide => KLMA 70007 translocate 1 in the cytoplasm. KLMA_70007_Post_translation_PSTA_sec_RAC_complex, no gene assigned.
- ATP + H2O + KLMA 70007 translocate 1 => H+ + ADP + phosphate + KLMA 70007 translocate 2 in the cytoplasm. KLMA_70007_Post_translation_PSTA_sec_Ssa1_Ydj1_Snl1_complex, no gene assigned.
- KLMA 70007 translocate 2 => KLMA 70007 translocate 3 in the cytoplasm. KLMA_70007_Post_translation_PSTA_sec_SEC61SEC63C_complex, no gene assigned.
- KLMA 70014 peptide => KLMA 70014 folding in the cytoplasm. KLMA_70014 folding into c, no gene assigned.
- KLMA 70014 folding => KLMA 70014 misfolding in the cytoplasm. KLMA_70014 Misfolding, no gene assigned.
- KLMA 70014 misfolding => KLMA 70014 subunit in the cytoplasm. KLMA_70014 Misfolding, no gene assigned.
- 1045 ATP + 1045 H2O + KLMA 70014 subunit => 1045 H+ + 1045 ADP + 1045 phosphate + 28 L-glycine + 74 L-serine + 50 L-glutamate + 33 L-glutamine + 59 L-aspartate + 37 L-alanine + 47 L-asparagine + 41 L-arginine + 35 L-threonine + 7 L-cysteine + 9 L-tryptophan + 14 L-methionine + 73 L-leucine + 42 L-valine + 45 L-isoleucine + 56 L-lysine + 46 L-proline + 33 L-histidine + 32 L-phenylalanine + 44 L-tyrosine in the cytoplasm. r_KLMA_70014_subunit_degradation, no gene assigned.
- KLMA 70017 peptide => KLMA 70017 folding in the cytoplasm. KLMA_70017 folding into c, no gene assigned.
- KLMA 70017 folding => KLMA 70017 misfolding in the cytoplasm. KLMA_70017 Misfolding, no gene assigned.
- KLMA 70017 misfolding => KLMA 70017 subunit in the cytoplasm. KLMA_70017 Misfolding, no gene assigned.
- 1420 ATP + 1420 H2O + KLMA 70017 subunit => 1420 H+ + 1420 ADP + 1420 phosphate + 55 L-glycine + 62 L-serine + 98 L-glutamate + 35 L-glutamine + 69 L-aspartate + 83 L-alanine + 43 L-asparagine + 41 L-arginine + 55 L-threonine + 13 L-cysteine + 13 L-tryptophan + 27 L-methionine + 83 L-leucine + 63 L-valine + 71 L-isoleucine + 104 L-lysine + 50 L-proline + 17 L-histidine + 53 L-phenylalanine + 59 L-tyrosine in the cytoplasm. r_KLMA_70017_subunit_degradation, no gene assigned.
- KLMA 70034 peptide => KLMA 70034 folding in the cytoplasm. KLMA_70034 folding into c, no gene assigned.
- KLMA 70034 folding => KLMA 70034 misfolding in the cytoplasm. KLMA_70034 Misfolding, no gene assigned.
- KLMA 70034 misfolding => KLMA 70034 subunit in the cytoplasm. KLMA_70034 Misfolding, no gene assigned.
- 330 ATP + 330 H2O + KLMA 70034 subunit => 330 H+ + 330 ADP + 330 phosphate + 19 L-glycine + 14 L-serine + 21 L-glutamate + 10 L-glutamine + 19 L-aspartate + 13 L-alanine + 9 L-asparagine + 12 L-arginine + 15 L-threonine + L-cysteine + 2 L-tryptophan + 3 L-methionine + 25 L-leucine + 15 L-valine + 15 L-isoleucine + 21 L-lysine + 9 L-proline + 4 L-histidine + 19 L-phenylalanine + 9 L-tyrosine in the cytoplasm. r_KLMA_70034_subunit_degradation, no gene assigned.
- KLMA 70044 peptide => KLMA 70044 folding in the cytoplasm. KLMA_70044 folding into c, no gene assigned.
- KLMA 70044 folding => KLMA 70044 misfolding in the cytoplasm. KLMA_70044 Misfolding, no gene assigned.
- KLMA 70044 misfolding => KLMA 70044 subunit in the cytoplasm. KLMA_70044 Misfolding, no gene assigned.
- 460 ATP + 460 H2O + KLMA 70044 subunit => 460 H+ + 460 ADP + 460 phosphate + 35 L-glycine + 16 L-serine + 25 L-glutamate + 5 L-glutamine + 22 L-aspartate + 24 L-alanine + 12 L-asparagine + 10 L-arginine + 17 L-threonine + 5 L-cysteine + 5 L-methionine + 20 L-leucine + 47 L-valine + 24 L-isoleucine + 30 L-lysine + 17 L-proline + 12 L-histidine + 16 L-phenylalanine + 13 L-tyrosine in the cytoplasm. r_KLMA_70044_subunit_degradation, no gene assigned.
- KLMA 70045 peptide => KLMA 70045 translocate 1 in the cytoplasm. KLMA_70045 signal peptide recognition, no gene assigned.
- KLMA 70045 translocate 1 => KLMA 70045 translocate 2 in the cytoplasm. KLMA_70045 signal peptide recognition, no gene assigned.
- 2 H2O + 2 GTP + KLMA 70045 translocate 2 => H+ + 2 phosphate + 2 GDP + KLMA 70045 translocate 3 in the cytoplasm. Biding of KLMA_70045-SRPC-SRC to the translocator SEC61C SRCPC and SRC dissociation, no gene assigned.
- 2 H2O + 2 GTP + KLMA 70045 translocate 2 => H+ + 2 phosphate + 2 GDP + KLMA 70045 translocate 3 in the cytoplasm. Biding of KLMA_70045-SRPC-SRC to the translocator SEC61C alternative SRCPC and SRC dissociation, no gene assigned.
- KLMA 70050 peptide => KLMA 70050 translocate 1 in the cytoplasm. KLMA_70050 signal peptide recognition, no gene assigned.
- KLMA 70050 translocate 1 => KLMA 70050 translocate 2 in the cytoplasm. KLMA_70050 signal peptide recognition, no gene assigned.
- 2 H2O + 2 GTP + KLMA 70050 translocate 2 => H+ + 2 phosphate + 2 GDP + KLMA 70050 translocate 3 in the cytoplasm. Biding of KLMA_70050-SRPC-SRC to the translocator SEC61C SRCPC and SRC dissociation, no gene assigned.
- 2 H2O + 2 GTP + KLMA 70050 translocate 2 => H+ + 2 phosphate + 2 GDP + KLMA 70050 translocate 3 in the cytoplasm. Biding of KLMA_70050-SRPC-SRC to the translocator SEC61C alternative SRCPC and SRC dissociation, no gene assigned.
- KLMA 70082 peptide => KLMA 70082 folding in the cytoplasm. KLMA_70082 folding into c, no gene assigned.
- KLMA 70082 folding => KLMA 70082 misfolding in the cytoplasm. KLMA_70082 Misfolding, no gene assigned.
- KLMA 70082 misfolding => KLMA 70082 subunit in the cytoplasm. KLMA_70082 Misfolding, no gene assigned.
- 469 ATP + 469 H2O + KLMA 70082 subunit => 469 H+ + 469 ADP + 469 phosphate + 30 L-glycine + 21 L-serine + 26 L-glutamate + 2 L-glutamine + 20 L-aspartate + 20 L-alanine + 18 L-asparagine + 10 L-arginine + 19 L-threonine + L-cysteine + 3 L-tryptophan + 6 L-methionine + 35 L-leucine + 43 L-valine + 29 L-isoleucine + 29 L-lysine + 22 L-proline + 6 L-histidine + 11 L-phenylalanine + 11 L-tyrosine in the cytoplasm. r_KLMA_70082_subunit_degradation, no gene assigned.
- KLMA 70083 peptide => KLMA 70083 translocate 1 in the cytoplasm. KLMA_70083_Post_translation_PSTA_sec_RAC_complex, no gene assigned.
- ATP + H2O + KLMA 70083 translocate 1 => H+ + ADP + phosphate + KLMA 70083 translocate 2 in the cytoplasm. KLMA_70083_Post_translation_PSTA_sec_Ssa1_Ydj1_Snl1_complex, no gene assigned.
- KLMA 70083 translocate 2 => KLMA 70083 translocate 3 in the cytoplasm. KLMA_70083_Post_translation_PSTA_sec_SEC61SEC63C_complex, no gene assigned.
- KLMA 70086 peptide => KLMA 70086 translocate 1 in the cytoplasm. KLMA_70086 signal peptide recognition, no gene assigned.
- KLMA 70086 translocate 1 => KLMA 70086 translocate 2 in the cytoplasm. KLMA_70086 signal peptide recognition, no gene assigned.
- 2 H2O + 2 GTP + KLMA 70086 translocate 2 => H+ + 2 phosphate + 2 GDP + KLMA 70086 translocate 3 in the cytoplasm. Biding of KLMA_70086-SRPC-SRC to the translocator SEC61C SRCPC and SRC dissociation, no gene assigned.
- 2 H2O + 2 GTP + KLMA 70086 translocate 2 => H+ + 2 phosphate + 2 GDP + KLMA 70086 translocate 3 in the cytoplasm. Biding of KLMA_70086-SRPC-SRC to the translocator SEC61C alternative SRCPC and SRC dissociation, no gene assigned.
- KLMA 70102 peptide => KLMA 70102 folding in the cytoplasm. KLMA_70102 folding into c, no gene assigned.
- KLMA 70102 folding => KLMA 70102 misfolding in the cytoplasm. KLMA_70102 Misfolding, no gene assigned.
- KLMA 70102 misfolding => KLMA 70102 subunit in the cytoplasm. KLMA_70102 Misfolding, no gene assigned.
- 828 ATP + 828 H2O + KLMA 70102 subunit => 828 H+ + 828 ADP + 828 phosphate + 25 L-glycine + 59 L-serine + 33 L-glutamate + 20 L-glutamine + 42 L-aspartate + 25 L-alanine + 48 L-asparagine + 34 L-arginine + 42 L-threonine + 10 L-cysteine + 15 L-tryptophan + 15 L-methionine + 57 L-leucine + 35 L-valine + 35 L-isoleucine + 42 L-lysine + 21 L-proline + 18 L-histidine + 32 L-phenylalanine + 30 L-tyrosine in the cytoplasm. r_KLMA_70102_subunit_degradation, no gene assigned.
- KLMA 70104 peptide => KLMA 70104 translocate 1 in the cytoplasm. KLMA_70104 signal peptide recognition, no gene assigned.
- KLMA 70104 translocate 1 => KLMA 70104 translocate 2 in the cytoplasm. KLMA_70104 signal peptide recognition, no gene assigned.
- 2 H2O + 2 GTP + KLMA 70104 translocate 2 => H+ + 2 phosphate + 2 GDP + KLMA 70104 translocate 3 in the cytoplasm. Biding of KLMA_70104-SRPC-SRC to the translocator SEC61C SRCPC and SRC dissociation, no gene assigned.
- 2 H2O + 2 GTP + KLMA 70104 translocate 2 => H+ + 2 phosphate + 2 GDP + KLMA 70104 translocate 3 in the cytoplasm. Biding of KLMA_70104-SRPC-SRC to the translocator SEC61C alternative SRCPC and SRC dissociation, no gene assigned.
- KLMA 70123 peptide => KLMA 70123 folding in the cytoplasm. KLMA_70123 folding into c, no gene assigned.
- KLMA 70123 folding => KLMA 70123 misfolding in the cytoplasm. KLMA_70123 Misfolding, no gene assigned.
- KLMA 70123 misfolding => KLMA 70123 subunit in the cytoplasm. KLMA_70123 Misfolding, no gene assigned.
- 479 ATP + 479 H2O + KLMA 70123 subunit => 479 H+ + 479 ADP + 479 phosphate + 35 L-glycine + 21 L-serine + 30 L-glutamate + 10 L-glutamine + 20 L-aspartate + 29 L-alanine + 18 L-asparagine + 20 L-arginine + 16 L-threonine + 6 L-cysteine + 8 L-tryptophan + 10 L-methionine + 21 L-leucine + 23 L-valine + 20 L-isoleucine + 22 L-lysine + 18 L-proline + 11 L-histidine + 14 L-phenylalanine + 18 L-tyrosine in the cytoplasm. r_KLMA_70123_subunit_degradation, no gene assigned.
- KLMA 70127 peptide => KLMA 70127 folding in the cytoplasm. KLMA_70127 folding into c, no gene assigned.
- KLMA 70127 folding => KLMA 70127 misfolding in the cytoplasm. KLMA_70127 Misfolding, no gene assigned.
- KLMA 70127 misfolding => KLMA 70127 subunit in the cytoplasm. KLMA_70127 Misfolding, no gene assigned.
- 674 ATP + 674 H2O + KLMA 70127 subunit => 674 H+ + 674 ADP + 674 phosphate + 41 L-glycine + 32 L-serine + 44 L-glutamate + 17 L-glutamine + 33 L-aspartate + 42 L-alanine + 19 L-asparagine + 22 L-arginine + 24 L-threonine + 4 L-cysteine + 4 L-tryptophan + 11 L-methionine + 44 L-leucine + 37 L-valine + 33 L-isoleucine + 51 L-lysine + 19 L-proline + 5 L-histidine + 18 L-phenylalanine + 20 L-tyrosine in the cytoplasm. r_KLMA_70127_subunit_degradation, no gene assigned.
- KLMA 70145 peptide => KLMA 70145 translocate 1 in the cytoplasm. KLMA_70145_Post_translation_PSTA_sec_RAC_complex, no gene assigned.
- ATP + H2O + KLMA 70145 translocate 1 => H+ + ADP + phosphate + KLMA 70145 translocate 2 in the cytoplasm. KLMA_70145_Post_translation_PSTA_sec_Ssa1_Ydj1_Snl1_complex, no gene assigned.
- KLMA 70145 translocate 2 => KLMA 70145 translocate 3 in the cytoplasm. KLMA_70145_Post_translation_PSTA_sec_SEC61SEC63C_complex, no gene assigned.
- KLMA 70152 peptide => KLMA 70152 translocate 1 in the cytoplasm. KLMA_70152 signal peptide recognition, no gene assigned.
- KLMA 70152 translocate 1 => KLMA 70152 translocate 2 in the cytoplasm. KLMA_70152 signal peptide recognition, no gene assigned.
- 2 H2O + 2 GTP + KLMA 70152 translocate 2 => H+ + 2 phosphate + 2 GDP + KLMA 70152 translocate 3 in the cytoplasm. Biding of KLMA_70152-SRPC-SRC to the translocator SEC61C SRCPC and SRC dissociation, no gene assigned.
- 2 H2O + 2 GTP + KLMA 70152 translocate 2 => H+ + 2 phosphate + 2 GDP + KLMA 70152 translocate 3 in the cytoplasm. Biding of KLMA_70152-SRPC-SRC to the translocator SEC61C alternative SRCPC and SRC dissociation, no gene assigned.
- KLMA 70159 peptide => KLMA 70159 folding in the cytoplasm. KLMA_70159 folding into c, no gene assigned.
- KLMA 70159 folding => KLMA 70159 misfolding in the cytoplasm. KLMA_70159 Misfolding, no gene assigned.
- KLMA 70159 misfolding => KLMA 70159 subunit in the cytoplasm. KLMA_70159 Misfolding, no gene assigned.
- 600 ATP + 600 H2O + KLMA 70159 subunit => 600 H+ + 600 ADP + 600 phosphate + 19 L-glycine + 57 L-serine + 27 L-glutamate + 18 L-glutamine + 27 L-aspartate + 25 L-alanine + 35 L-asparagine + 25 L-arginine + 38 L-threonine + 7 L-cysteine + L-tryptophan + 8 L-methionine + 34 L-leucine + 17 L-valine + 22 L-isoleucine + 24 L-lysine + 12 L-proline + 17 L-histidine + 27 L-phenylalanine + 23 L-tyrosine in the cytoplasm. r_KLMA_70159_subunit_degradation, no gene assigned.
- KLMA 70162 peptide => KLMA 70162 folding in the cytoplasm. KLMA_70162 folding into c, no gene assigned.
- KLMA 70162 folding => KLMA 70162 misfolding in the cytoplasm. KLMA_70162 Misfolding, no gene assigned.
- KLMA 70162 misfolding => KLMA 70162 subunit in the cytoplasm. KLMA_70162 Misfolding, no gene assigned.
- 404 ATP + 404 H2O + KLMA 70162 subunit => 404 H+ + 404 ADP + 404 phosphate + 15 L-glycine + 21 L-serine + 20 L-glutamate + 13 L-glutamine + 23 L-aspartate + 14 L-alanine + 14 L-asparagine + 14 L-arginine + 18 L-threonine + 8 L-cysteine + 5 L-tryptophan + 5 L-methionine + 27 L-leucine + 23 L-valine + 19 L-isoleucine + 23 L-lysine + 14 L-proline + 6 L-histidine + 15 L-phenylalanine + 15 L-tyrosine in the cytoplasm. r_KLMA_70162_subunit_degradation, no gene assigned.
- KLMA 70170 peptide => KLMA 70170 folding in the cytoplasm. KLMA_70170 folding into c, no gene assigned.
- KLMA 70170 folding => KLMA 70170 misfolding in the cytoplasm. KLMA_70170 Misfolding, no gene assigned.
- KLMA 70170 misfolding => KLMA 70170 subunit in the cytoplasm. KLMA_70170 Misfolding, no gene assigned.
- 1142 ATP + 1142 H2O + KLMA 70170 subunit => 1142 H+ + 1142 ADP + 1142 phosphate + 46 L-glycine + 59 L-serine + 59 L-glutamate + 31 L-glutamine + 52 L-aspartate + 68 L-alanine + 47 L-asparagine + 44 L-arginine + 55 L-threonine + 13 L-cysteine + 11 L-tryptophan + 27 L-methionine + 65 L-leucine + 48 L-valine + 67 L-isoleucine + 53 L-lysine + 44 L-proline + 21 L-histidine + 33 L-phenylalanine + 37 L-tyrosine in the cytoplasm. r_KLMA_70170_subunit_degradation, no gene assigned.
- KLMA 70179 peptide => KLMA 70179 folding in the cytoplasm. KLMA_70179 folding into c, no gene assigned.
- KLMA 70179 folding => KLMA 70179 misfolding in the cytoplasm. KLMA_70179 Misfolding, no gene assigned.
- KLMA 70179 misfolding => KLMA 70179 subunit in the cytoplasm. KLMA_70179 Misfolding, no gene assigned.
- 720 ATP + 720 H2O + KLMA 70179 subunit => 720 H+ + 720 ADP + 720 phosphate + 41 L-glycine + 38 L-serine + 39 L-glutamate + 28 L-glutamine + 31 L-aspartate + 56 L-alanine + 16 L-asparagine + 20 L-arginine + 32 L-threonine + 7 L-cysteine + 12 L-tryptophan + 16 L-methionine + 45 L-leucine + 30 L-valine + 30 L-isoleucine + 41 L-lysine + 20 L-proline + 12 L-histidine + 20 L-phenylalanine + 21 L-tyrosine in the cytoplasm. r_KLMA_70179_subunit_degradation, no gene assigned.
- KLMA 70183 peptide => KLMA 70183 folding in the cytoplasm. KLMA_70183 folding into c, no gene assigned.
- KLMA 70183 folding => KLMA 70183 misfolding in the cytoplasm. KLMA_70183 Misfolding, no gene assigned.
- KLMA 70183 misfolding => KLMA 70183 subunit in the cytoplasm. KLMA_70183 Misfolding, no gene assigned.
- 322 ATP + 322 H2O + KLMA 70183 subunit => 322 H+ + 322 ADP + 322 phosphate + 18 L-glycine + 8 L-serine + 18 L-glutamate + 2 L-glutamine + 19 L-aspartate + 29 L-alanine + 9 L-asparagine + 6 L-arginine + 10 L-threonine + 3 L-cysteine + 5 L-tryptophan + 3 L-methionine + 16 L-leucine + 15 L-valine + 21 L-isoleucine + 23 L-lysine + 14 L-proline + 7 L-histidine + 14 L-phenylalanine + 9 L-tyrosine in the cytoplasm. r_KLMA_70183_subunit_degradation, no gene assigned.
- KLMA 70185 peptide => KLMA 70185 translocate 1 in the cytoplasm. KLMA_70185 signal peptide recognition, no gene assigned.
- KLMA 70185 translocate 1 => KLMA 70185 translocate 2 in the cytoplasm. KLMA_70185 signal peptide recognition, no gene assigned.
- 2 H2O + 2 GTP + KLMA 70185 translocate 2 => H+ + 2 phosphate + 2 GDP + KLMA 70185 translocate 3 in the cytoplasm. Biding of KLMA_70185-SRPC-SRC to the translocator SEC61C SRCPC and SRC dissociation, no gene assigned.
- 2 H2O + 2 GTP + KLMA 70185 translocate 2 => H+ + 2 phosphate + 2 GDP + KLMA 70185 translocate 3 in the cytoplasm. Biding of KLMA_70185-SRPC-SRC to the translocator SEC61C alternative SRCPC and SRC dissociation, no gene assigned.
- KLMA 70186 peptide => KLMA 70186 translocate 1 in the cytoplasm. KLMA_70186_Post_translation_PSTA_sec_RAC_complex, no gene assigned.
- ATP + H2O + KLMA 70186 translocate 1 => H+ + ADP + phosphate + KLMA 70186 translocate 2 in the cytoplasm. KLMA_70186_Post_translation_PSTA_sec_Ssa1_Ydj1_Snl1_complex, no gene assigned.
- KLMA 70186 translocate 2 => KLMA 70186 translocate 3 in the cytoplasm. KLMA_70186_Post_translation_PSTA_sec_SEC61SEC63C_complex, no gene assigned.
- KLMA 70191 peptide => KLMA 70191 translocate 1 in the cytoplasm. KLMA_70191 signal peptide recognition, no gene assigned.
- KLMA 70191 translocate 1 => KLMA 70191 translocate 2 in the cytoplasm. KLMA_70191 signal peptide recognition, no gene assigned.
- 2 H2O + 2 GTP + KLMA 70191 translocate 2 => H+ + 2 phosphate + 2 GDP + KLMA 70191 translocate 3 in the cytoplasm. Biding of KLMA_70191-SRPC-SRC to the translocator SEC61C SRCPC and SRC dissociation, no gene assigned.
- 2 H2O + 2 GTP + KLMA 70191 translocate 2 => H+ + 2 phosphate + 2 GDP + KLMA 70191 translocate 3 in the cytoplasm. Biding of KLMA_70191-SRPC-SRC to the translocator SEC61C alternative SRCPC and SRC dissociation, no gene assigned.
- KLMA 70192 peptide => KLMA 70192 folding in the cytoplasm. KLMA_70192 folding into c, no gene assigned.
- KLMA 70192 folding => KLMA 70192 misfolding in the cytoplasm. KLMA_70192 Misfolding, no gene assigned.
- KLMA 70192 misfolding => KLMA 70192 subunit in the cytoplasm. KLMA_70192 Misfolding, no gene assigned.
- 419 ATP + 419 H2O + KLMA 70192 subunit => 419 H+ + 419 ADP + 419 phosphate + 22 L-glycine + 30 L-serine + 19 L-glutamate + 11 L-glutamine + 19 L-aspartate + 25 L-alanine + 14 L-asparagine + 15 L-arginine + 16 L-threonine + 3 L-cysteine + 4 L-tryptophan + 6 L-methionine + 21 L-leucine + 24 L-valine + 23 L-isoleucine + 23 L-lysine + 17 L-proline + 10 L-histidine + 17 L-phenylalanine + 5 L-tyrosine in the cytoplasm. r_KLMA_70192_subunit_degradation, no gene assigned.
- KLMA 70193 peptide => KLMA 70193 folding in the cytoplasm. KLMA_70193 folding into c, no gene assigned.
- KLMA 70193 folding => KLMA 70193 misfolding in the cytoplasm. KLMA_70193 Misfolding, no gene assigned.
- KLMA 70193 misfolding => KLMA 70193 subunit in the cytoplasm. KLMA_70193 Misfolding, no gene assigned.
- 976 ATP + 976 H2O + KLMA 70193 subunit => 976 H+ + 976 ADP + 976 phosphate + 49 L-glycine + 56 L-serine + 59 L-glutamate + 26 L-glutamine + 43 L-aspartate + 31 L-alanine + 32 L-asparagine + 21 L-arginine + 47 L-threonine + 17 L-cysteine + 9 L-tryptophan + 23 L-methionine + 63 L-leucine + 52 L-valine + 50 L-isoleucine + 51 L-lysine + 41 L-proline + 18 L-histidine + 33 L-phenylalanine + 31 L-tyrosine in the cytoplasm. r_KLMA_70193_subunit_degradation, no gene assigned.
- KLMA 70199 peptide => KLMA 70199 translocate 1 in the cytoplasm. KLMA_70199 signal peptide recognition, no gene assigned.
- KLMA 70199 translocate 1 => KLMA 70199 translocate 2 in the cytoplasm. KLMA_70199 signal peptide recognition, no gene assigned.
- 2 H2O + 2 GTP + KLMA 70199 translocate 2 => H+ + 2 phosphate + 2 GDP + KLMA 70199 translocate 3 in the cytoplasm. Biding of KLMA_70199-SRPC-SRC to the translocator SEC61C SRCPC and SRC dissociation, no gene assigned.
- 2 H2O + 2 GTP + KLMA 70199 translocate 2 => H+ + 2 phosphate + 2 GDP + KLMA 70199 translocate 3 in the cytoplasm. Biding of KLMA_70199-SRPC-SRC to the translocator SEC61C alternative SRCPC and SRC dissociation, no gene assigned.
- KLMA 70202 peptide => KLMA 70202 translocate 1 in the cytoplasm. KLMA_70202 signal peptide recognition, no gene assigned.
- KLMA 70202 translocate 1 => KLMA 70202 translocate 2 in the cytoplasm. KLMA_70202 signal peptide recognition, no gene assigned.
- 2 H2O + 2 GTP + KLMA 70202 translocate 2 => H+ + 2 phosphate + 2 GDP + KLMA 70202 translocate 3 in the cytoplasm. Biding of KLMA_70202-SRPC-SRC to the translocator SEC61C SRCPC and SRC dissociation, no gene assigned.
- 2 H2O + 2 GTP + KLMA 70202 translocate 2 => H+ + 2 phosphate + 2 GDP + KLMA 70202 translocate 3 in the cytoplasm. Biding of KLMA_70202-SRPC-SRC to the translocator SEC61C alternative SRCPC and SRC dissociation, no gene assigned.
- KLMA 70214 peptide => KLMA 70214 translocate 1 in the cytoplasm. KLMA_70214_Post_translation_PSTA_sec_RAC_complex, no gene assigned.
- ATP + H2O + KLMA 70214 translocate 1 => H+ + ADP + phosphate + KLMA 70214 translocate 2 in the cytoplasm. KLMA_70214_Post_translation_PSTA_sec_Ssa1_Ydj1_Snl1_complex, no gene assigned.
- KLMA 70214 translocate 2 => KLMA 70214 translocate 3 in the cytoplasm. KLMA_70214_Post_translation_PSTA_sec_SEC61SEC63C_complex, no gene assigned.
- KLMA 70216 peptide => KLMA 70216 translocate 1 in the cytoplasm. KLMA_70216 signal peptide recognition, no gene assigned.
- KLMA 70216 translocate 1 => KLMA 70216 translocate 2 in the cytoplasm. KLMA_70216 signal peptide recognition, no gene assigned.
- 2 H2O + 2 GTP + KLMA 70216 translocate 2 => H+ + 2 phosphate + 2 GDP + KLMA 70216 translocate 3 in the cytoplasm. Biding of KLMA_70216-SRPC-SRC to the translocator SEC61C SRCPC and SRC dissociation, no gene assigned.
- 2 H2O + 2 GTP + KLMA 70216 translocate 2 => H+ + 2 phosphate + 2 GDP + KLMA 70216 translocate 3 in the cytoplasm. Biding of KLMA_70216-SRPC-SRC to the translocator SEC61C alternative SRCPC and SRC dissociation, no gene assigned.
- KLMA 70218 peptide => KLMA 70218 translocate 1 in the cytoplasm. KLMA_70218_Post_translation_PSTB_sec_Sgt2_Get4_Get5_complex, no gene assigned.
- ATP + H2O + KLMA 70218 translocate 1 => H+ + ADP + phosphate + KLMA 70218 translocate 2 in the cytoplasm. KLMA_70218_Post_translation_PSTB_sec_Get3_complex, no gene assigned.
- KLMA 70219 peptide => KLMA 70219 folding in the cytoplasm. KLMA_70219 folding into c, no gene assigned.
- KLMA 70219 folding => KLMA 70219 misfolding in the cytoplasm. KLMA_70219 Misfolding, no gene assigned.
- KLMA 70219 misfolding => KLMA 70219 subunit in the cytoplasm. KLMA_70219 Misfolding, no gene assigned.
- 2462 ATP + 2462 H2O + KLMA 70219 subunit => 2462 H+ + 2462 ADP + 2462 phosphate + 143 L-glycine + 140 L-serine + 166 L-glutamate + 80 L-glutamine + 87 L-aspartate + 185 L-alanine + 76 L-asparagine + 63 L-arginine + 103 L-threonine + 12 L-cysteine + 19 L-tryptophan + 42 L-methionine + 162 L-leucine + 121 L-valine + 120 L-isoleucine + 141 L-lysine + 80 L-proline + 31 L-histidine + 63 L-phenylalanine + 61 L-tyrosine in the cytoplasm. r_KLMA_70219_subunit_degradation, no gene assigned.
- KLMA 70223 peptide => KLMA 70223 translocate 1 in the cytoplasm. KLMA_70223 signal peptide recognition, no gene assigned.
- KLMA 70223 translocate 1 => KLMA 70223 translocate 2 in the cytoplasm. KLMA_70223 signal peptide recognition, no gene assigned.
- 2 H2O + 2 GTP + KLMA 70223 translocate 2 => H+ + 2 phosphate + 2 GDP + KLMA 70223 translocate 3 in the cytoplasm. Biding of KLMA_70223-SRPC-SRC to the translocator SEC61C SRCPC and SRC dissociation, no gene assigned.
- 2 H2O + 2 GTP + KLMA 70223 translocate 2 => H+ + 2 phosphate + 2 GDP + KLMA 70223 translocate 3 in the cytoplasm. Biding of KLMA_70223-SRPC-SRC to the translocator SEC61C alternative SRCPC and SRC dissociation, no gene assigned.
- KLMA 70249 peptide => KLMA 70249 folding in the cytoplasm. KLMA_70249 folding into c, no gene assigned.
- KLMA 70249 folding => KLMA 70249 misfolding in the cytoplasm. KLMA_70249 Misfolding, no gene assigned.
- KLMA 70249 misfolding => KLMA 70249 subunit in the cytoplasm. KLMA_70249 Misfolding, no gene assigned.
- 397 ATP + 397 H2O + KLMA 70249 subunit => 397 H+ + 397 ADP + 397 phosphate + 23 L-glycine + 25 L-serine + 24 L-glutamate + 4 L-glutamine + 13 L-aspartate + 24 L-alanine + 10 L-asparagine + 14 L-arginine + 16 L-threonine + 5 L-cysteine + L-tryptophan + 8 L-methionine + 28 L-leucine + 23 L-valine + 20 L-isoleucine + 16 L-lysine + 18 L-proline + 12 L-histidine + 15 L-phenylalanine + 8 L-tyrosine in the cytoplasm. r_KLMA_70249_subunit_degradation, no gene assigned.
- KLMA 70251 peptide => KLMA 70251 translocate 1 in the cytoplasm. KLMA_70251 signal peptide recognition, no gene assigned.
- KLMA 70251 translocate 1 => KLMA 70251 translocate 2 in the cytoplasm. KLMA_70251 signal peptide recognition, no gene assigned.
- 2 H2O + 2 GTP + KLMA 70251 translocate 2 => H+ + 2 phosphate + 2 GDP + KLMA 70251 translocate 3 in the cytoplasm. Biding of KLMA_70251-SRPC-SRC to the translocator SEC61C SRCPC and SRC dissociation, no gene assigned.
- 2 H2O + 2 GTP + KLMA 70251 translocate 2 => H+ + 2 phosphate + 2 GDP + KLMA 70251 translocate 3 in the cytoplasm. Biding of KLMA_70251-SRPC-SRC to the translocator SEC61C alternative SRCPC and SRC dissociation, no gene assigned.
- KLMA 70262 peptide => KLMA 70262 translocate 1 in the cytoplasm. KLMA_70262 signal peptide recognition, no gene assigned.
- KLMA 70262 translocate 1 => KLMA 70262 translocate 2 in the cytoplasm. KLMA_70262 signal peptide recognition, no gene assigned.
- 2 H2O + 2 GTP + KLMA 70262 translocate 2 => H+ + 2 phosphate + 2 GDP + KLMA 70262 translocate 3 in the cytoplasm. Biding of KLMA_70262-SRPC-SRC to the translocator SEC61C SRCPC and SRC dissociation, no gene assigned.
- 2 H2O + 2 GTP + KLMA 70262 translocate 2 => H+ + 2 phosphate + 2 GDP + KLMA 70262 translocate 3 in the cytoplasm. Biding of KLMA_70262-SRPC-SRC to the translocator SEC61C alternative SRCPC and SRC dissociation, no gene assigned.
- KLMA 70271 peptide => KLMA 70271 folding in the cytoplasm. KLMA_70271 folding into c, no gene assigned.
- KLMA 70271 folding => KLMA 70271 misfolding in the cytoplasm. KLMA_70271 Misfolding, no gene assigned.
- KLMA 70271 misfolding => KLMA 70271 subunit in the cytoplasm. KLMA_70271 Misfolding, no gene assigned.
- 721 ATP + 721 H2O + KLMA 70271 subunit => 721 H+ + 721 ADP + 721 phosphate + 48 L-glycine + 25 L-serine + 42 L-glutamate + 15 L-glutamine + 39 L-aspartate + 32 L-alanine + 22 L-asparagine + 19 L-arginine + 36 L-threonine + 3 L-cysteine + 12 L-tryptophan + 15 L-methionine + 49 L-leucine + 19 L-valine + 34 L-isoleucine + 41 L-lysine + 35 L-proline + 13 L-histidine + 29 L-phenylalanine + 28 L-tyrosine in the cytoplasm. r_KLMA_70271_subunit_degradation, no gene assigned.
- KLMA 70278 peptide => KLMA 70278 folding in the cytoplasm. KLMA_70278 folding into c, no gene assigned.
- KLMA 70278 folding => KLMA 70278 misfolding in the cytoplasm. KLMA_70278 Misfolding, no gene assigned.
- KLMA 70278 misfolding => KLMA 70278 subunit in the cytoplasm. KLMA_70278 Misfolding, no gene assigned.
- 252 ATP + 252 H2O + KLMA 70278 subunit => 252 H+ + 252 ADP + 252 phosphate + 2 L-glycine + 28 L-serine + 13 L-glutamate + 7 L-glutamine + 10 L-aspartate + 14 L-alanine + 14 L-asparagine + 4 L-arginine + 13 L-threonine + 2 L-cysteine + L-tryptophan + 4 L-methionine + 20 L-leucine + 13 L-valine + 10 L-isoleucine + 14 L-lysine + 9 L-proline + 5 L-histidine + 3 L-phenylalanine + 9 L-tyrosine in the cytoplasm. r_KLMA_70278_subunit_degradation, no gene assigned.
- KLMA 70281 peptide => KLMA 70281 folding in the cytoplasm. KLMA_70281 folding into c, no gene assigned.
- KLMA 70281 folding => KLMA 70281 misfolding in the cytoplasm. KLMA_70281 Misfolding, no gene assigned.
- KLMA 70281 misfolding => KLMA 70281 subunit in the cytoplasm. KLMA_70281 Misfolding, no gene assigned.
- 744 ATP + 744 H2O + KLMA 70281 subunit => 744 H+ + 744 ADP + 744 phosphate + 33 L-glycine + 34 L-serine + 40 L-glutamate + 18 L-glutamine + 47 L-aspartate + 56 L-alanine + 13 L-asparagine + 27 L-arginine + 29 L-threonine + 8 L-cysteine + 12 L-tryptophan + 11 L-methionine + 50 L-leucine + 27 L-valine + 35 L-isoleucine + 41 L-lysine + 31 L-proline + 17 L-histidine + 23 L-phenylalanine + 22 L-tyrosine in the cytoplasm. r_KLMA_70281_subunit_degradation, no gene assigned.
- KLMA 70289 peptide => KLMA 70289 translocate 1 in the cytoplasm. KLMA_70289 signal peptide recognition, no gene assigned.
- KLMA 70289 translocate 1 => KLMA 70289 translocate 2 in the cytoplasm. KLMA_70289 signal peptide recognition, no gene assigned.
- 2 H2O + 2 GTP + KLMA 70289 translocate 2 => H+ + 2 phosphate + 2 GDP + KLMA 70289 translocate 3 in the cytoplasm. Biding of KLMA_70289-SRPC-SRC to the translocator SEC61C SRCPC and SRC dissociation, no gene assigned.
- 2 H2O + 2 GTP + KLMA 70289 translocate 2 => H+ + 2 phosphate + 2 GDP + KLMA 70289 translocate 3 in the cytoplasm. Biding of KLMA_70289-SRPC-SRC to the translocator SEC61C alternative SRCPC and SRC dissociation, no gene assigned.
- KLMA 70295 peptide => KLMA 70295 translocate 1 in the cytoplasm. KLMA_70295 signal peptide recognition, no gene assigned.
- KLMA 70295 translocate 1 => KLMA 70295 translocate 2 in the cytoplasm. KLMA_70295 signal peptide recognition, no gene assigned.
- 2 H2O + 2 GTP + KLMA 70295 translocate 2 => H+ + 2 phosphate + 2 GDP + KLMA 70295 translocate 3 in the cytoplasm. Biding of KLMA_70295-SRPC-SRC to the translocator SEC61C SRCPC and SRC dissociation, no gene assigned.
- 2 H2O + 2 GTP + KLMA 70295 translocate 2 => H+ + 2 phosphate + 2 GDP + KLMA 70295 translocate 3 in the cytoplasm. Biding of KLMA_70295-SRPC-SRC to the translocator SEC61C alternative SRCPC and SRC dissociation, no gene assigned.
- KLMA 70301 peptide => KLMA 70301 translocate 1 in the cytoplasm. KLMA_70301_Post_translation_PSTA_sec_RAC_complex, no gene assigned.
- ATP + H2O + KLMA 70301 translocate 1 => H+ + ADP + phosphate + KLMA 70301 translocate 2 in the cytoplasm. KLMA_70301_Post_translation_PSTA_sec_Ssa1_Ydj1_Snl1_complex, no gene assigned.
- KLMA 70301 translocate 2 => KLMA 70301 translocate 3 in the cytoplasm. KLMA_70301_Post_translation_PSTA_sec_SEC61SEC63C_complex, no gene assigned.
- KLMA 70312 peptide => KLMA 70312 folding in the cytoplasm. KLMA_70312 folding into c, no gene assigned.
- KLMA 70312 folding => KLMA 70312 misfolding in the cytoplasm. KLMA_70312 Misfolding, no gene assigned.
- KLMA 70312 misfolding => KLMA 70312 subunit in the cytoplasm. KLMA_70312 Misfolding, no gene assigned.
- 977 ATP + 977 H2O + KLMA 70312 subunit => 977 H+ + 977 ADP + 977 phosphate + 47 L-glycine + 67 L-serine + 50 L-glutamate + 23 L-glutamine + 36 L-aspartate + 35 L-alanine + 40 L-asparagine + 29 L-arginine + 52 L-threonine + 11 L-cysteine + 4 L-tryptophan + 15 L-methionine + 79 L-leucine + 42 L-valine + 54 L-isoleucine + 60 L-lysine + 31 L-proline + 18 L-histidine + 31 L-phenylalanine + 29 L-tyrosine in the cytoplasm. r_KLMA_70312_subunit_degradation, no gene assigned.
- KLMA 70313 peptide => KLMA 70313 translocate 1 in the cytoplasm. KLMA_70313 signal peptide recognition, no gene assigned.
- KLMA 70313 translocate 1 => KLMA 70313 translocate 2 in the cytoplasm. KLMA_70313 signal peptide recognition, no gene assigned.
- 2 H2O + 2 GTP + KLMA 70313 translocate 2 => H+ + 2 phosphate + 2 GDP + KLMA 70313 translocate 3 in the cytoplasm. Biding of KLMA_70313-SRPC-SRC to the translocator SEC61C SRCPC and SRC dissociation, no gene assigned.
- 2 H2O + 2 GTP + KLMA 70313 translocate 2 => H+ + 2 phosphate + 2 GDP + KLMA 70313 translocate 3 in the cytoplasm. Biding of KLMA_70313-SRPC-SRC to the translocator SEC61C alternative SRCPC and SRC dissociation, no gene assigned.
- KLMA 70349 peptide => KLMA 70349 folding in the cytoplasm. KLMA_70349 folding into c, no gene assigned.
- KLMA 70349 folding => KLMA 70349 misfolding in the cytoplasm. KLMA_70349 Misfolding, no gene assigned.
- KLMA 70349 misfolding => KLMA 70349 subunit in the cytoplasm. KLMA_70349 Misfolding, no gene assigned.
- 430 ATP + 430 H2O + KLMA 70349 subunit => 430 H+ + 430 ADP + 430 phosphate + 28 L-glycine + 20 L-serine + 22 L-glutamate + 17 L-glutamine + 21 L-aspartate + 34 L-alanine + 9 L-asparagine + 20 L-arginine + 18 L-threonine + 6 L-cysteine + 3 L-tryptophan + 6 L-methionine + 31 L-leucine + 21 L-valine + 18 L-isoleucine + 16 L-lysine + 15 L-proline + 13 L-histidine + 7 L-phenylalanine + 7 L-tyrosine in the cytoplasm. r_KLMA_70349_subunit_degradation, no gene assigned.
- KLMA 70354 peptide => KLMA 70354 translocate 1 in the cytoplasm. KLMA_70354_Post_translation_PSTA_sec_RAC_complex, no gene assigned.
- ATP + H2O + KLMA 70354 translocate 1 => H+ + ADP + phosphate + KLMA 70354 translocate 2 in the cytoplasm. KLMA_70354_Post_translation_PSTA_sec_Ssa1_Ydj1_Snl1_complex, no gene assigned.
- KLMA 70354 translocate 2 => KLMA 70354 translocate 3 in the cytoplasm. KLMA_70354_Post_translation_PSTA_sec_SEC61SEC63C_complex, no gene assigned.
- KLMA 70370 peptide => KLMA 70370 folding in the cytoplasm. KLMA_70370 folding into c, no gene assigned.
- KLMA 70370 folding => KLMA 70370 misfolding in the cytoplasm. KLMA_70370 Misfolding, no gene assigned.
- KLMA 70370 misfolding => KLMA 70370 subunit in the cytoplasm. KLMA_70370 Misfolding, no gene assigned.
- 362 ATP + 362 H2O + KLMA 70370 subunit => 362 H+ + 362 ADP + 362 phosphate + 14 L-glycine + 17 L-serine + 14 L-glutamate + 14 L-glutamine + 20 L-aspartate + 16 L-alanine + 14 L-asparagine + 14 L-arginine + 11 L-threonine + 7 L-cysteine + 5 L-tryptophan + 8 L-methionine + 27 L-leucine + 24 L-valine + 18 L-isoleucine + 15 L-lysine + 11 L-proline + 9 L-histidine + 9 L-phenylalanine + 13 L-tyrosine in the cytoplasm. r_KLMA_70370_subunit_degradation, no gene assigned.
- KLMA 70371 peptide => KLMA 70371 folding in the cytoplasm. KLMA_70371 folding into c, no gene assigned.
- KLMA 70371 folding => KLMA 70371 misfolding in the cytoplasm. KLMA_70371 Misfolding, no gene assigned.
- KLMA 70371 misfolding => KLMA 70371 subunit in the cytoplasm. KLMA_70371 Misfolding, no gene assigned.
- 721 ATP + 721 H2O + KLMA 70371 subunit => 721 H+ + 721 ADP + 721 phosphate + 48 L-glycine + 25 L-serine + 42 L-glutamate + 15 L-glutamine + 39 L-aspartate + 32 L-alanine + 22 L-asparagine + 19 L-arginine + 36 L-threonine + 3 L-cysteine + 12 L-tryptophan + 15 L-methionine + 49 L-leucine + 19 L-valine + 34 L-isoleucine + 41 L-lysine + 35 L-proline + 13 L-histidine + 29 L-phenylalanine + 28 L-tyrosine in the cytoplasm. r_KLMA_70371_subunit_degradation, no gene assigned.
- KLMA 70377 peptide => KLMA 70377 translocate 1 in the cytoplasm. KLMA_70377 signal peptide recognition, no gene assigned.
- KLMA 70377 translocate 1 => KLMA 70377 translocate 2 in the cytoplasm. KLMA_70377 signal peptide recognition, no gene assigned.
- 2 H2O + 2 GTP + KLMA 70377 translocate 2 => H+ + 2 phosphate + 2 GDP + KLMA 70377 translocate 3 in the cytoplasm. Biding of KLMA_70377-SRPC-SRC to the translocator SEC61C SRCPC and SRC dissociation, no gene assigned.
- 2 H2O + 2 GTP + KLMA 70377 translocate 2 => H+ + 2 phosphate + 2 GDP + KLMA 70377 translocate 3 in the cytoplasm. Biding of KLMA_70377-SRPC-SRC to the translocator SEC61C alternative SRCPC and SRC dissociation, no gene assigned.
- KLMA 70381 peptide => KLMA 70381 translocate 1 in the cytoplasm. KLMA_70381_Post_translation_PSTA_sec_RAC_complex, no gene assigned.
- ATP + H2O + KLMA 70381 translocate 1 => H+ + ADP + phosphate + KLMA 70381 translocate 2 in the cytoplasm. KLMA_70381_Post_translation_PSTA_sec_Ssa1_Ydj1_Snl1_complex, no gene assigned.